Pathway: Sulfur cycle - Streptomyces cyclosori cg36
KEGG pathway aliq01320
Organism: Streptomyces cyclosori cg36
Genes are placed on KEGG's reference pathway by orthology. The organism may not use every step.
Only part of this genome's gene assignments is listed here.
Class: Pathway map

Reactions:
Sulfate => Adenylyl sulfate. ATP + Sulfate <=> Diphosphate + Adenylyl sulfate (R00529, EC 2.7.7.4). Catalysed by sulfate adenylyltransferase subunit 2: cysD (AB5J87_36160).
